2702.516 (emmamglass/bacterialvaginosis_interactions): Starch and sucrose metabolism
Organism: Gardnerella vaginalis
9 reactions and 15 genes.
The model file names no subsystems; reactions are grouped by the subsystem or pathway that their identifiers have in BiGG, VMH, KEGG or MetaCyc, so a group may be only a fragment of its pathway.
The model names genes by KEGG entries, such as gva:HMPREF0424_0023. These are probably homologs, not this organism's own genes.

1. 1,4-alpha-D-Glucan:orthophosphate alpha-D-glucosyltransferase, EC 2.4.1.1
   Glucose-1-phosphate + Amylose <=> Phosphate + Starch  (cytosol)
   Genes: gva:HMPREF0424_0023 or gva:HMPREF0424_1298 or gvg:HMPREF0421_21227 or gvh:HMPREF9231_0306 or gva:HMPREF0424_0610 or gva:HMPREF0424_1299 or gva:HMPREF0424_0251

2. beta-D-Glucose 1-phosphate 1,6-phosphomutase, EC 5.4.2.6
   beta-D-Glucose 1-phosphate <=> beta-D-Glucose 6-phosphate  (cytosol)
   Genes: ten:LPB136_00685 or falb:HYN59_11795

3. Isomaltose 6-alpha-D-glucanohydrolase, EC 3.2.1.10
   Brachiose + H2O <=> beta-D-Glucose + ALPHA-D-GLUCOSE  (cytosol)
   Genes: gva:HMPREF0424_1332

4. Cellobiose Glucohydrolase, EC 3.2.1.21
   CELB + H2O <=> 2 beta-D-Glucose  (cytosol)
   Genes: now:GBF35_11770 or noa:BKM31_32915

5. maltose glucohydrolase, EC 3.2.1.20
   H2O + Maltose <=> 2 ALPHA-D-GLUCOSE  (cytosol)
   Genes: gwc:GWCH70_0704

6. R06088, EC 3.2.1.20, 3.2.1.26, 3.2.1.48
   H2O + Sucrose <=> ALPHA-D-GLUCOSE + FRUCTOSE  (cytosol)
   Genes: gwc:GWCH70_0704

7. Hexokinase, EC 2.7.1.1, 2.7.1.4
   FRUCTOSE + ATP <=> ADP + H+ + 6-O-phosphonato-beta-D-fructofuranose  (cytosol)
   Genes: gva:HMPREF0424_0462

8. D-Glucoside glucohydrolase, EC 3.2.1.21
   D-Glucoside + H2O <=> D-Glucose + ROH  (cytosol)
   Genes: now:GBF35_11770 or noa:BKM31_32915

9. Maltose alpha-D-glucosylmutase, EC 5.4.99.16
   Maltose <=> TRHL  (cytosol)
   Genes: gva:HMPREF0424_1294

Genes: gva:HMPREF0424_0023, gva:HMPREF0424_1298, gvg:HMPREF0421_21227, gvh:HMPREF9231_0306, gva:HMPREF0424_0610, gva:HMPREF0424_1299, gva:HMPREF0424_0251, ten:LPB136_00685, falb:HYN59_11795, gva:HMPREF0424_1332, gva:HMPREF0424_0462, now:GBF35_11770, noa:BKM31_32915, gva:HMPREF0424_1294, gwc:GWCH70_0704